AGORA2 Lactobacillus gasseri SV 16A US: Aminosugar metabolism
Organism: Lactobacillus gasseri SV 16A US
16 reactions and 22 genes.
Reactions are grouped by the subsystem they have in other AGORA2 strains.

1. Hexosaminidase (AHEXASE3), EC 3.2.1.52
   N,N-diacetylchitobiose + H2O <-> 2 N-acetyl-D-glucosamine  (cytoplasm)
   Genes: HMPREF5175_RS08085
   MetaNetX MNXR5635

2. UDPglucosamine 4-epimerase (G4E)
   UDP-glucosamine <-> UDP-galactosamine  (cytoplasm)
   Genes: HMPREF5175_RS05385 or HMPREF5175_RS04105 or HMPREF5175_RS10030

3. UDP-N-Acetylglucosamine Diphosphorylase (UAGDP), EC 2.7.7.23
   N-Acetyl-D-glucosamine 1-phosphate + H+ + UTP -> Diphosphate + UDP-N-acetyl-alpha-D-glucosamine(2-)  (cytoplasm)
   Genes: 575604.3.1340_5_4.peg
   MetaNetX MNXR105033

4. UDP-N-acetylglucosamine 2-epimerase (UAG2E), EC 5.1.3.14
   UDP-N-acetyl-alpha-D-glucosamine(2-) <-> UDP-N-acetyl-D-mannosamine  (cytoplasm)
   Genes: HMPREF5175_RS00635 or WP_003647585.1
   MetaNetX MNXR55976

5. beta-1,4-N-acetylmannosaminyltransferase (UACMAMAT), EC 2.4.1.187
   UDP-N-acetyl-D-mannosamine + Undecaprenyl diphospho N-acetyl-glucosamine <-> N-Acetyl-beta-D-mannosaminyl-1,4-N-acetyl-D- glucosaminyldiphosphoundecaprenol + H+ + UDP  (cytoplasm)
   Genes: HMPREF5175_RS05230
   MetaNetX MNXR71097

6. UDP-N-acetyl-D-glucosamine 2-epimerase (Hydrolysis) (UAG2EMA), EC 3.2.1.183, 5.1.3.14, 5.1.3.7
   H2O + UDP-N-acetyl-alpha-D-glucosamine(2-) <-> N-acetyl-D-mannosamine + H+ + UDP  (cytoplasm)
   Genes: HMPREF5175_RS00635 or WP_003647585.1
   KEGG R00414; MetaNetX MNXR105025

7. N-acetylneuraminate synthase (ACNAMS), EC 2.5.1.56, 4.1.3.19
   N-acetyl-D-mannosamine + H2O + Phosphoenolpyruvate -> N-acetylneuraminate + phosphate  (cytoplasm)
   Genes: WP_003647694.1
   MetaNetX MNXR26433

8. N-Acetyl-D-Mannosamine Kinase (AMANK), EC 2.7.1.60
   N-acetyl-D-mannosamine + ATP -> N-acetyl-D-mannosamine 6-phosphate(2-) + ADP + H+  (cytoplasm)
   Genes: WP_003650734.1 or HMPREF5175_RS06790
   Rhea 25256; KEGG R02705; MetaNetX MNXR95805

9. N-Acetylneuraminate 9-Phosphate Pyruvate-Lyase (Pyruvate-Phosphorylating) (ACNAM9PL), EC 2.5.1.57
   N-acetyl-D-mannosamine 6-phosphate(2-) + H2O + Phosphoenolpyruvate -> N-Acetylneuraminate 9-phosphate + phosphate  (cytoplasm)
   Genes: WP_003647694.1
   MetaNetX MNXR95288

10. N-acetylmannosamine 6-phosphate epimerase (AMANAPEr), EC 5.1.3.9
   N-acetyl-D-mannosamine 6-phosphate(2-) <-> N-acetyl-D-glucosamine 6-phosphate(2-)  (cytoplasm)
   Genes: HMPREF5175_RS08875 or WP_003656108.1
   MetaNetX MNXR81674

11. N-Acetylglucosamine-6-Phosphate Deacetylase (AGDC), EC 3.5.1.25
   N-acetyl-D-glucosamine 6-phosphate(2-) + H2O -> Acetate + D-Glucosamine 6-phosphate  (cytoplasm)
   Genes: WP_003651388.1 or HMPREF5175_RS07200
   Rhea 22939; KEGG R02059; MetaNetX MNXR95528

12. Glucosamine-6-Phosphate Deaminase (G6PDA), EC 3.5.99.6
   D-Glucosamine 6-phosphate + H2O -> D-Fructose 6-phosphate + Ammonium  (cytoplasm)
   Genes: HMPREF5175_RS08010 or WP_003648167.1
   Rhea 12175; KEGG R00765; MetaNetX MNXR99905

13. Glutamine-Fructose-6-Phosphate Transaminase (GF6PTA), EC 2.6.1.16
   D-Fructose 6-phosphate + L-glutamine -> D-Glucosamine 6-phosphate + L-glutamate  (cytoplasm)
   Genes: 575604.3.142.peg
   MetaNetX MNXR100107

14. UDP-N-Acetylglucosamine 4-Epimerase (UAG4E), EC 5.1.3.7
   UDP-N-acetyl-alpha-D-glucosamine(2-) <-> UDP-N-acetyl-D-galactosamine(2-)  (cytoplasm)
   Genes: HMPREF5175_RS10030 or HMPREF5175_RS05385 or HMPREF5175_RS04105
   MetaNetX MNXR55978

15. UDP-N-acetylglucosamine 1-carboxyvinyltransferase (EC 2.5.1.7) (UAGCVT_r)
   Phosphoenolpyruvate + UDP-N-acetyl-alpha-D-glucosamine(2-) <-> phosphate + UDP-N-acetyl-3-O-(1-carboxyvinyl)-D-glucosamine  (cytoplasm)
   Genes: WP_003647881.1 or HMPREF5175_RS06640
   MetaNetX MNXR55980

16. UDPgalactopyranose mutase (UDPGALM), EC 5.4.99.9
   UDP-D-galactose(2-) -> UDP-D-galacto-1,4-furanose  (cytoplasm)
   Genes: WP_003647161.1 or HMPREF5175_RS02925
   MetaNetX MNXR55999